Path2Models BMID000000142751: Sesquiterpenoid and triterpenoid biosynthesis
Organism: Bacillus subtilis subsp. subtilis str. BSP1
2 reactions and 1 gene.
The model assigns no subsystems; reactions are grouped by the KEGG pathway of their KEGG reaction, so a group may be only a fragment of its pathway. Arrows are two-way because the pipeline did not curate directions.

reaction | equation | compartment | EC | gene rule | PMID
squalene mutase (cyclizing) | squalene ⇌ hop-22(29)-ene | intracellular | 5.4.99.17 | A7A1_2802 | -
squalene mutase (cyclizing) | H2O + squalene ⇌ hopan-22-ol | intracellular | 4.2.1.129, 5.4.99.17 | A7A1_2802 | -